RNA polymerase - Rhodococcus sp. 11-3
KEGG pathway rhou03020
Organism: Rhodococcus sp. 11-3 (Prokaryotes > Bacteria > Actinomycetota > Rhodococcus)
Genes are placed on KEGG's reference pathway by orthology. The organism may not use every step.
Only part of this genome's gene assignments is listed here.
Class: Genetic Information Processing > Transcription

## Genes
- rpoZ (KZJ41_14165): DNA-directed RNA polymerase subunit omega [K03060; EC 2.7.7.6]
